Pathway: Caprolactam degradation - Salmonella enterica subsp. enterica serovar Typhimurium DT2
KEGG pathway senr00930
Organism: Salmonella enterica subsp. enterica serovar Typhimurium DT2 (Prokaryotes > Bacteria > Enterobacteria > Salmonella)
The steps and any description are KEGG's general ones. This genome's genes are matched to them by orthology.
Class: Metabolism > Xenobiotics biodegradation and metabolism

Reactions
5-Carboxy-2-pentenoyl-CoA => (3S)-3-Hydroxyadipyl-CoA. 5-Carboxy-2-pentenoyl-CoA + H2O <=> (3S)-3-Hydroxyadipyl-CoA (R06942, EC 4.2.1.17). Catalysed by 3-hydroxyacyl-CoA dehydrogenase / enoyl-CoA hydratase / 3-hydroxybutyryl-CoA epimerase: STMDT2_23571; 3-hydroxyacyl-CoA dehydrogenase / enoyl-CoA hydratase / 3-hydroxybutyryl-CoA epimerase / enoyl-CoA isomerase: fadB (STMDT2_38501).
(3S)-3-Hydroxyadipyl-CoA => 3-Oxoadipyl-CoA. (3S)-3-Hydroxyadipyl-CoA + NAD+ <=> 3-Oxoadipyl-CoA + NADH + H+ (R06941, EC 1.1.1.35). Catalysed by 3-hydroxyacyl-CoA dehydrogenase / enoyl-CoA hydratase / 3-hydroxybutyryl-CoA epimerase: STMDT2_23571; 3-hydroxyacyl-CoA dehydrogenase / enoyl-CoA hydratase / 3-hydroxybutyryl-CoA epimerase / enoyl-CoA isomerase: fadB.

Compounds on the reference map, across all species
Cyclohexanone; Cyclohexylamine; Cyclohexanol; 2-Hydroxycyclohexan-1-one; N-(6-Aminohexanoyl)-6-aminohexanoate; epsilon-Caprolactone; 3-Oxoadipyl-CoA; 6-Aminohexanoate; Cyclohexylsulfamate; 6-Hydroxyhexan-6-olide; trans-1,2-Cyclohexanediol; 1,8-Diazacyclotetradecane-2,9-dione; Adipate semialdehyde; 6-Hydroxyhexanoic acid; Adipate; Cyclohexane-1,2-dione; epsilon-Caprolactam; Cyclohexane; N-Cyclohexylformamide; Cyclohexyl isocyanide; cis-1,2-Cyclohexanediol; Adipyl-CoA; 5-Carboxy-2-pentenoyl-CoA; (3S)-3-Hydroxyadipyl-CoA; [N-(6-Aminohexanoyl)]n; 6-Aminohexanoate cyclic oligomer

Related pathways
Benzoate degradation
